Cardiolipin Biosynthesis CL(20:5(5Z,8Z,11Z,14Z,17Z)/20:3(11Z,14Z,17Z)/14:0/22:5(7Z,10Z,13Z,16Z,19Z)) (SMP0333677)

Organism: Mus musculus
Category: Metabolite Pathway / Metabolic

Description:
Cardiolipin (CL) is an important component of the inner mitochondrial membrane where it constitutes about 20% of the total lipid composition. It is essential for the optimal function of numerous enzymes that are involved in mitochondrial energy metabolism (Wikipedia). Cardiolipin biosynthesis occurs mainly in the mitochondria, but there also exists an alternative synthesis route for CDP-diacylglycerol that takes place in the endoplasmic reticulum. This second route may supplement this pathway. All membrane-localized enzymes are coloured dark green in the image. First, dihydroxyacetone phosphate (or glycerone phosphate) from glycolysis is used by the cytosolic enzyme glycerol-3-phosphate dehydrogenase [NAD(+)] to synthesize sn-glycerol 3-phosphate. Second, the mitochondrial outer membrane enzyme glycerol-3-phosphate acyltransferase esterifies an acyl-group to the sn-1 position of sn-glycerol 3-phosphate to form 1-acyl-sn-glycerol 3-phosphate (lysophosphatidic acid or LPA). Third, the enzyme 1-acyl-sn-glycerol-3-phosphate acyltransferase converts LPA into phosphatidic acid (PA or 1,2-diacyl-sn-glycerol 3-phosphate) by esterifying an acyl-group to the sn-2 position of the glycerol backbone. PA is then transferred to the inner mitochondrial membrane to continue cardiolipin synthesis. Fourth, magnesium-dependent phosphatidate cytidylyltransferase catalyzes the conversion of PA into CDP-diacylglycerol. Fifth, CDP-diacylglycerol--glycerol-3-phosphate 3-phosphatidyltransferase synthesizes phosphatidylglycerophosphate (PGP). Sixth, phosphatidylglycerophosphatase and protein-tyrosine phosphatase dephosphorylates PGP to form phosphatidylglycerol (PG). Last, cardiolipin synthase catalyzes the synthesis of cardiolipin by transferring a phosphatidyl group from a second CDP-diacylglycerol to PG. It requires a divalent metal cation cofactor.

References:
PMID 3027100, PMID 3755721, PMID 3015943, PMID 1721057, PMID 16682971, PMID 16141072